KBase model GCF_000026345.1: Phenylalanine metabolism
Organism: Escherichia coli IAI39
16 reactions and 17 genes.
The model file names no subsystems; reactions are grouped by the subsystem or pathway that their identifiers have in BiGG, VMH, KEGG or MetaCyc, so a group may be only a fragment of its pathway.

- H2O + H+ + 2-Phenylacetamide <=> NH3 + PACT in the cytosol. 2-phenylacetamide amidohydrolase (EC 3.5.1.4), encoded by ECIAI39_0433.
- NAD + CoA + Acetaldehyde <=> NADH + Acetyl-CoA + H+ in the cytosol. acetaldehyde:NAD+ oxidoreductase (CoA-acetylating) (EC 1.2.1.10), encoded by ECIAI39_2592 and ECIAI39_1575.
- NADH + O2 + H+ + Melilotate => H2O + NAD + 2,3-Dihydroxyphenylpropanoate in the cytosol. 3-(2-hydroxyphenyl)propanoate,NADH2:oxygen oxidoreductase(3-hydroxylating) (EC 1.14.13.4), encoded by ECIAI39_0331.
- NAD + cis-3-(3-carboxyethyl)-3,5-cyclohexadiene-1,2-diol <=> NADH + H+ + 2,3-Dihydroxyphenylpropanoate in the cytosol. 3-(cis-5,6-dihydroxycyclohexa-1,3-dien-1-yl)propanoate:NAD+ oxidoreductase (EC 1.3.1.87), encoded by ECIAI39_2742.
- NADH + O2 + H+ + (E)-Cinnamate => NAD + cis-3-(3-Carboxyethenyl)-3,5-cyclohexadiene-1,2-diol in the cytosol. trans-Cinnamate,NADH:oxygen oxidoreductase (2,3-hydroxylating) (EC 1.14.12.19), encoded by ECIAI39_2739 or ECIAI39_2740.
- NAD + cis-3-(3-Carboxyethenyl)-3,5-cyclohexadiene-1,2-diol <=> NADH + H+ + 2,3-dihydroxicinnamic acid in the cytosol. (2E)-3-(cis-5,6-dihydroxycyclohexa-1,3-dien-1-yl)prop-2-enoate:NAD+ oxidoreductase (EC 1.3.1.87), encoded by ECIAI39_2742.
- NADH + O2 + H+ + Phenylpropanoate => NAD + cis-3-(3-carboxyethyl)-3,5-cyclohexadiene-1,2-diol in the cytosol. 3-phenylpropanoate,NADH:oxygen oxidoreductase (2,3-hydroxylating) (EC 1.14.12.19), encoded by ECIAI39_2739 or ECIAI39_2740 or (ECIAI39_2743 and ECIAI39_2741).
- H2O + 2-Hydroxy-6-oxonona-2,4-diene-1,9-dioate => Succinate + H+ + Oxopent-4-enoate in the cytosol. 2-Hydroxy-6-oxonona-2,4-diene-1,9-dioate succinylhydrolase (EC 3.7.1.-, 3.7.1.14), encoded by ECIAI39_0329.
- H2O + Oxopent-4-enoate => 4-Hydroxy-2-oxovalerate in the cytosol. 2-oxopent-4-enoate hydratase (EC 4.2.1.80), encoded by ECIAI39_0328.
- Pyruvate + Acetaldehyde <=> 4-Hydroxy-2-oxovalerate in the cytosol. 4-hydroxy-2-oxopentanoate pyruvate-lyase (acetaldehyde-forming) (EC 4.1.3.39), encoded by ECIAI39_0326.
- H2O + 2-Hydroxy-6-ketononatrienedioate => H+ + Fumarate + Oxopent-4-enoate in the cytosol. 2-hydroxy-6-ketononotrienedioate hydrolase (EC 3.7.1.-, 3.7.1.14), encoded by ECIAI39_0329.
- NAD + 4 H+ + (3S)-3-Hydroxyadipyl-CoA <=> NADH + 3-Oxoadipyl-CoA in the cytosol. (S)-3-hydroxyacyl-CoA:NAD+ oxidoreductase (EC 1.1.1.157, 1.1.1.35), encoded by ECIAI39_3149 and ECIAI39_2493.
- NADH + O2 + H+ + 3-Coumaric acid => H2O + NAD + 2,3-dihydroxicinnamic acid in the cytosol. (2E)-3-(3-hydroxyphenyl)prop-2-enoate,NADH:oxygen oxidoreductase (2-hydroxylating) (EC 1.14.13.127), encoded by ECIAI39_0331.
- NADH + O2 + H+ + Dihydro-3-coumaric acid => H2O + NAD + 2,3-Dihydroxyphenylpropanoate in the cytosol. 3-(3-hydroxyphenyl)propanoate,NADH:oxygen oxidoreductase (2-hydroxylating) (EC 1.14.13.127), encoded by ECIAI39_0331.
- 2-Oxoglutarate + L-Phenylalanine <=> L-Glutamate + Phenylpyruvate in the cytosol. L-Phenylalanine:2-oxoglutarate aminotransferase (EC 2.6.1.1, 2.6.1.5, 2.6.1.57), encoded by ECIAI39_4474 or ECIAI39_0997.
- O2 + Phenylpyruvate => CO2 + 2-Hydroxyphenylacetate in the cytosol. Phenylpyruvate:oxygen oxidoreductase (hydroxylating,decarboxylating) (EC 1.13.11.27), encoded by ECIAI39_4673.